One subsystem of GCF_964246375.1 (pascalaldo/bigg_models_data), a genome-scale metabolic model of an organism or community that the file does not name: 7 reactions and 3 genes.
The model file names no subsystems; reactions are grouped by the subsystem or pathway that their identifiers have in BiGG, VMH, KEGG or MetaCyc, so a group may be only a fragment of its pathway.

reaction | equation | compartment | EC | gene rule | PMID
Deoxycytidine kinase | ATP + Deoxycytidine → ADP + DCMP + H+ | cytosol | 2.7.1.145, 2.7.1.213, 2.7.1.74 | CLOINNGCF_964246375_16510 | -
NAD kinase  GTP | GTP + NAD+ → GDP + H+ + NADP+ | cytosol | 2.7.1.23 | CLOINNGCF_964246375_07370 | -
NAD kinase  dATP | DATP + NAD+ → DADP + H+ + NADP+ | cytosol | 2.7.1.23 | CLOINNGCF_964246375_07370 | -
NAD kinase  dGTP | DGTP + NAD+ → DGDP + H+ + NADP+ | cytosol | 2.7.1.23 | CLOINNGCF_964246375_07370 | -
NAD kinase  dCTP | DCTP + NAD+ → DCDP + H+ + NADP+ | cytosol | 2.7.1.23 | CLOINNGCF_964246375_07370 | -
NAD kinase  dTTP | DTTP + NAD+ → DTDP + H+ + NADP+ | cytosol | 2.7.1.23 | CLOINNGCF_964246375_07370 | -
Phosphoribosylaminoimidazole synthetase | ATP + 2-(Formamido)-N1-(5-phospho-D-ribosyl)acetamidine → ADP + 5-amino-1-(5-phospho-D-ribosyl)imidazole + H+ + Phosphate | cytosol | 6.3.3.1 | CLOINNGCF_964246375_07125 | -

Genes: CLOINNGCF_964246375_16510, CLOINNGCF_964246375_07370, CLOINNGCF_964246375_07125

Subsystem: Nucleotides and nucleic acids